1121088.10 (emmamglass/ProbioticsAndWomensHealth): Pyrimidine metabolism
Organism: Heyndrickxia coagulans DSM 1 = ATCC 7050
69 reactions and 63 genes.
The model file names no subsystems; reactions are grouped by the subsystem or pathway that their identifiers have in BiGG, VMH, KEGG or MetaCyc, so a group may be only a fragment of its pathway.
The model names genes by KEGG entries, such as bcoa:BF29_621. These are probably homologs, not this organism's own genes.

- CMP + ATP + H+ ⇌ ADP + CDP in the cytosol. Cytidylate Kinase (EC 2.7.4.14, 2.7.4.25), encoded by bcoa:BF29_621.
- CDP + trdrd ⇌ H2O + dCDP + trdox in the cytosol. 2'-Deoxycytidine diphosphate:oxidized-thioredoxin 2'-oxidoreductase (EC 1.17.4.1), encoded by bcoa:BF29_732 or bcoa:BF29_2689 or bcoa:BF29_2687 or bcoa:BF29_431.
- dCMP + ATP + H+ ⇌ dCDP + ADP in the cytosol. Cytidylate Kinase (EC 2.7.4.14, 2.7.4.25), encoded by bcoa:BF29_621.
- dCTP + Cytidine ⇌ CMP + H+ + dCDP in the cytosol. dCTP:cytidine 5'-phosphotransferase (EC 2.7.1.48), encoded by bcoa:BF29_847.
- Uridine + dCTP ⇌ H+ + UMP + dCDP in the cytosol. dCTP:uridine 5'-phosphotransferase (EC 2.7.1.48), encoded by bcoa:BF29_847.
- UMP + ATP + H+ ⇌ UDP + ADP in the cytosol. Ump Kinase (EC 2.7.4.14, 2.7.4.22, 2.7.4.4), encoded by bcoa:BF29_621 or bck:BCO26_1164.
- H2O + UMP → Uridine + Phosphate in the cytosol. Rxnqt-4150 (EC 3.1.3.5), encoded by bcoa:BF29_1295 or nmk:CHR53_23625 or bana:BARAN1_0251 or vcp:H9L18_06575.
- Phosphate + Uridine ⇌ Uracil + Ribose 1-phosphate in the cytosol. Uridine:Phosphate Alpha-D-Ribosyltransferase (EC 2.4.2.2, 2.4.2.3), encoded by bcoa:BF29_1763.
- O2 + Uracil + FMNH2 → (2Z)-3-(carbamoylamino)prop-2-eneperoxoic acid + FMN in the cytosol. Uracil,Fmnh2:Oxygen Oxidoreductase (Uracil Hydroxylating, Ring-Opening) (EC 1.14.99.46), encoded by put:PT7_2685.
- Deoxyuridine + Phosphate ⇌ Uracil + deoxyribose-1-phosphate in the cytosol. deoxyuridine:orthophosphate 2-deoxy-D-ribosyltransferase (EC 2.4.2.1, 2.4.2.23, 2.4.2.3), encoded by bck:BCO26_2600 or bcoa:BF29_1763.
- Uracil + PRPP → PPi + H+ + UMP in the cytosol. UMP diphosphorylase (EC 2.4.2.9), encoded by bck:BCO26_2801 or bcoa:BF29_82.
- ITP + Uridine ⇌ H+ + IDP + UMP in the cytosol. ITP:uridine 5'-phosphotransferase (EC 2.7.1.48), encoded by bcoa:BF29_847.
- ITP + Cytidine ⇌ CMP + H+ + IDP in the cytosol. ITP:cytidine 5'-phosphotransferase (EC 2.7.1.48), encoded by bcoa:BF29_847.
- dUTP + Uridine ⇌ H+ + UMP + dUDP in the cytosol. dUTP:uridine 5'-phosphotransferase (EC 2.7.1.48), encoded by bcoa:BF29_847.
- dGTP + Uridine ⇌ H+ + UMP + dGDP in the cytosol. dGTP:uridine 5'-phosphotransferase (EC 2.7.1.48), encoded by bcoa:BF29_847.
- GTP + Uridine ⇌ GDP + H+ + UMP in the cytosol. GTP:uridine 5'-phosphotransferase (EC 2.7.1.48), encoded by bcoa:BF29_847.
- UTP + Uridine ⇌ UDP + H+ + UMP in the cytosol. UTP:uridine 5'-phosphotransferase (EC 2.7.1.48), encoded by bcoa:BF29_847.
- Uridine + TTP ⇌ H+ + UMP + dTDP in the cytosol. dTTP:uridine 5'-phosphotransferase (EC 2.7.1.48), encoded by bcoa:BF29_847.
- ATP + Uridine ⇌ ADP + H+ + UMP in the cytosol. ATP:uridine 5'-phosphotransferase (EC 2.7.1.48), encoded by bcoa:BF29_847.
- dATP + Uridine ⇌ H+ + UMP + dADP in the cytosol. dATP:uridine 5'-phosphotransferase (EC 2.7.1.48), encoded by bcoa:BF29_847.
- dATP + Cytidine ⇌ CMP + H+ + dADP in the cytosol. dATP:cytidine 5'-phosphotransferase (EC 2.7.1.48), encoded by bcoa:BF29_847.
- ATP + H+ + dTMP ⇌ dTDP + ADP in the cytosol. Thymidylate Kinase (EC 2.7.4.12, 2.7.4.13, 2.7.4.9), encoded by euz:DVS28_a4362 or bcoa:BF29_2290 or erz:ER308_07000 or alo:CRK61089.
- TTP + Cytidine ⇌ CMP + H+ + dTDP in the cytosol. dTTP:cytidine 5'-phosphotransferase (EC 2.7.1.48), encoded by bcoa:BF29_847.
- ATP + dTDP ⇌ ADP + TTP in the cytosol. Dtdp Phosphotransferase (EC 2.7.4.6), encoded by bcoa:BF29_607.
- dGTP + Cytidine ⇌ CMP + H+ + dGDP in the cytosol. dGTP:cytidine 5'-phosphotransferase (EC 2.7.1.48), encoded by bcoa:BF29_847.
- trdrd + UDP ⇌ dUDP + trdox + H2O in the cytosol. 2'-Deoxyuridine 5'-diphosphate:oxidized-thioredoxin (EC 1.17.4.1), encoded by bcoa:BF29_732 or bcoa:BF29_2689 or bcoa:BF29_2687 or bcoa:BF29_431.
- ATP + H+ + dUMP ⇌ ADP + dUDP in the cytosol. ATP:dUMP phosphotransferase (EC 2.7.4.4, 2.7.4.9), encoded by euz:DVS28_a4362 or bcoa:BF29_2290 or erz:ER308_07000 or alo:CRK61089.
- dUTP + Cytidine ⇌ CMP + H+ + dUDP in the cytosol. dUTP:cytidine 5'-phosphotransferase (EC 2.7.1.48), encoded by bcoa:BF29_847.
- ATP + dUDP ⇌ ADP + dUTP in the cytosol. Dudp Phosphotransferase (EC 2.7.4.6), encoded by bcoa:BF29_607.
- H2O + dUTP → PPi + 2 H+ + dUMP in the cytosol. Dutp Pyrophosphatase (EC 3.6.1.19, 3.6.1.23), encoded by ntr:B0W44_04475 or bcoa:BF29_1021 or bcoa:BF29_974.
- ATP + Deoxyuridine ⇌ dUMP + ADP + H+ in the cytosol. ATP:deoxyuridine 5'-phosphotransferase (EC 2.7.1.21), encoded by bck:BCO26_2814.
- H2O + dUMP → Phosphate + Deoxyuridine in the cytosol. 5'-Nucleotidase (Dump) (EC 3.1.3.5), encoded by bcoa:BF29_1295 or rbp:B6259_00180 or nmk:CHR53_23625 or bana:BARAN1_0251 or vcp:H9L18_06575.
- H2O + H+ + Deoxycytidine ⇌ NH3 + Deoxyuridine in the cytosol. Deoxycytidine aminohydrolase (EC 3.5.4.14, 3.5.4.5), encoded by sagp:V193_04415 or bck:BCO26_2594 or dau:Daud_2046.
- 5-10-Methylenetetrahydrofolate + dUMP → Dihydrofolate + dTMP in the cytosol. 5,10-Methylenetetrahydrofolate:dUMP C-methyltransferase (EC 2.1.1.45), encoded by bag:Bcoa_3287.
- Thymidine + ATP ⇌ dTMP + ADP + H+ in the cytosol. ATP:thymidine 5'-phosphotransferase (EC 2.7.1.21), encoded by bck:BCO26_2814.
- H2O + dTMP → Phosphate + Thymidine in the cytosol. 5'-nucleotidase (dTMP) (EC 3.1.3.35, 3.1.3.5), encoded by bcoa:BF29_1295 or rbp:B6259_00180 or nmk:CHR53_23625 or bana:BARAN1_0251 or vcp:H9L18_06575.
- Phosphate + Thymidine ⇌ deoxyribose-1-phosphate + Thymine in the cytosol. Thymidine:Phosphate Deoxy-Alpha-D-Ribosyltransferase (EC 2.4.2.2, 2.4.2.4), encoded by bcoa:BF29_1763.
- 5-Methylcytosine + H2O + H+ ⇌ Thymine + NH3 in the cytosol. 5-Methylcytosine aminohydrolase (EC 3.5.4.1), encoded by sfa:Sfla_2548.
- H2O + H+ + dCMP ⇌ NH3 + dUMP in the cytosol. Dcmp Aminohydrolase (EC 3.5.4.12), encoded by bcoa:BF29_812.
- NADPH + H+ + trdox ⇌ NADP + trdrd in the cytosol. Thioredoxin Reductase (Nadph) (EC 1.6.4.5, 1.8.1.9), encoded by bcoa:BF29_626 or myn:MyAD_13165 or bck:BCO26_0729 or bprs:CK3_07190 or taci:TDSAC_0959 or mkn:MKAN_27165 or mdu:MDUV_44170 or ccm:Ccan_01690 or txi:TH3_19025 or rop:ROP_71870 or goq:ACH46_10195 or bcoa:BF29_344 or bck:BCO26_2513.
- Cytosine + Ribose 1-phosphate → Phosphate + Cytidine in the cytosol. Cytidine:orthophosphate alpha-D-ribosyltransferase (EC 2.4.2.2), encoded by bcoa:BF29_1763.
- H2O + H+ + Cytidine ⇌ NH3 + Uridine in the cytosol. Cytidine Deaminase (EC 3.5.4.5), encoded by sagp:V193_04415 or bck:BCO26_2594 or dau:Daud_2046.
- UTP + Cytidine ⇌ UDP + CMP + H+ in the cytosol. UTP:cytidine 5'-phosphotransferase (EC 2.7.1.48), encoded by bcoa:BF29_847.
- ATP + Cytidine ⇌ ADP + CMP + H+ in the cytosol. ATP:cytidine 5'-phosphotransferase (EC 2.7.1.-, 2.7.1.213, 2.7.1.48), encoded by bcoa:BF29_847.
- GTP + Cytidine ⇌ GDP + CMP + H+ in the cytosol. GTP:cytidine 5'-phosphotransferase (EC 2.7.1.-, 2.7.1.48), encoded by bcoa:BF29_847.
- ATP + dCDP ⇌ ADP + dCTP in the cytosol. Dcdp Phosphotransferase (EC 2.7.4.6), encoded by bcoa:BF29_607.
- ATP + CDP ⇌ ADP + CTP in the cytosol. ATP:CDP phosphotransferase (EC 2.7.4.6), encoded by bcoa:BF29_607.
- CTP + H2O → PPi + CMP + 2 H+ in the cytosol. Ctp Diphosphohydrolase (Diphosphate-Forming) (EC 3.6.1.-, 3.6.1.65, 3.6.1.8), encoded by kyr:CVV65_00415.
- H2O + CMP → Cytidine + Phosphate in the cytosol. Cytidine-5'-Monophosphate Phosphohydrolase (EC 3.1.3.5, 3.1.3.91), encoded by bcoa:BF29_1295 or nmk:CHR53_23625 or bana:BARAN1_0251 or vcp:H9L18_06575.
- Cytosine + H2O + H+ → NH3 + Uracil in the cytosol. Cytosine aminohydrolase (EC 3.5.4.1), encoded by sfa:Sfla_2548.
- Hydracrylic acid + NADP ⇌ 3-Oxopropanoate + NADPH + H+ in the cytosol. 3-Hydroxypropionate:Nadp+ Oxidoreductase (EC 1.1.1.-, 1.1.1.298), encoded by cig:E7741_02650.
- 2',3'-Cyclic UMP + H2O ⇌ 3'-UMP + H+ in the cytosol. 2',3'-Cyclic UMP 3'-nucleotidohydrolase (EC 3.1.4.16), encoded by bcoa:BF29_1586 or nmk:CHR53_23625 or bcoa:BF29_2982 or vcp:H9L18_06575.
- H2O + 3'-UMP → Phosphate + Uridine in the cytosol. 3'-nucleotidase (3'-UMP) (EC 3.1.3.6), encoded by bcoa:BF29_1586 or nmk:CHR53_23625 or bcoa:BF29_2982 or vcp:H9L18_06575.
- 2',3'-Cyclic CMP + H2O ⇌ 3'-CMP + H+ in the cytosol. 2',3'-Cyclic CMP 3'-nucleotidohydrolase (EC 3.1.4.16), encoded by bcoa:BF29_1586 or nmk:CHR53_23625 or bcoa:BF29_2982 or vcp:H9L18_06575.
- H2O + 3'-CMP → Phosphate + Cytidine in the cytosol. 3'-nucleotidase (3'-cMP) (EC 3.1.3.6), encoded by bcoa:BF29_1586 or nmk:CHR53_23625 or bcoa:BF29_2982 or vcp:H9L18_06575.
- Orotidylic acid + PPi + H+ ⇌ PRPP + Orotate in the cytosol. OPRT (EC 2.4.2.10), encoded by bcoa:BF29_90.
- S-Dihydroorotate + NAD ⇌ Orotate + NADH + H+ in the cytosol. (S)-Dihydroorotate:Nad+ Oxidoreductase (EC 1.3.1.14, 1.3.3.2), encoded by bck:BCO26_1048.
- H+ + Orotidylic acid → CO2 + UMP in the cytosol. ODCase (EC 4.1.1.23), encoded by bcoa:BF29_89.
- H2O + 2 ATP + L-Glutamine + H2CO3 → Carbamoylphosphate + 2 ADP + Phosphate + L-Glutamate + 2 H+ in the cytosol. CARBPSYN-RXN (EC 6.3.5.5), encoded by haxi:HAALTHF_04080n or bcoa:BF29_526 or bcoa:BF29_85 or bcoa:BF29_86 or bcoa:BF29_527.
- L-Aspartate + Carbamoylphosphate → Phosphate + H+ + N-Carbamoyl-L-aspartate in the cytosol. ASPCARBTRANS-RXN (EC 2.1.3.2), encoded by bcoa:BF29_83.
- N-Carbamoyl-L-aspartate + H+ ⇌ H2O + S-Dihydroorotate in the cytosol. Dihydroorotase (EC 3.5.2.3), encoded by lul:LPB138_01285 or bck:BCO26_1044.
- UDP-glucose + H2O → 2 H+ + Glucose-1-phosphate + UMP in the cytosol. Udpglucose Pyrophosphohydrolase (EC 3.6.1.45, 3.6.1.8, 3.6.1.9), encoded by kyr:CVV65_00415.
- ATP + UDP ⇌ ADP + UTP in the cytosol. ATP:UDP phosphotransferase (EC 2.7.4.6), encoded by bcoa:BF29_607.
- H2O + UTP → PPi + 2 H+ + UMP in the cytosol. Uridine triphosphate pyrophosphohydrolase (EC 3.6.1.19, 3.6.1.8), encoded by kyr:CVV65_00415.
- H2O + ATP + L-Glutamine + UTP → ADP + Phosphate + L-Glutamate + CTP + 2 H+ in the cytosol. CTP synthase (EC 6.3.4.2), encoded by bcoa:BF29_2087 or hhm:BN341_18130.
- ATP + NH3 + UTP → ADP + Phosphate + CTP + 2 H+ in the cytosol. Utp:Ammonia Ligase (Adp-Forming) (EC 6.3.4.2), encoded by bcoa:BF29_2087 or hhm:BN341_18130.
- 2'-Deoxy-5-hydroxymethylcytidine-5'-diphosphate + ATP ⇌ 2'-Deoxy-5-hydroxymethylcytidine-5'-triphosphate + ADP in the cytosol. Atp:2'-Deoxy-5-Hydroxymethylcytidine-5'-Diphosphate Phosphotransferase (EC 2.7.4.6), encoded by bcoa:BF29_607.
- H2O + dCMP → Deoxycytidine + Phosphate in the cytosol. 5'-Nucleotidase (Dcmp) (EC 3.1.3.-, 3.1.3.5), encoded by bcoa:BF29_1295 or rbp:B6259_00180 or nmk:CHR53_23625 or bana:BARAN1_0251 or vcp:H9L18_06575.
- ATP + Deoxycytidine ⇌ ADP + H+ + dCMP in the cytosol. ATP:deoxycitidine 5'-phosphotransferase (EC 2.7.1.145, 2.7.1.74), encoded by bck:BCO26_0075.

Genes: bcoa:BF29_621, bck:BCO26_1164, put:PT7_2685, bck:BCO26_2600, bcoa:BF29_1763, bck:BCO26_2814, bcoa:BF29_1295, rbp:B6259_00180, nmk:CHR53_23625, bana:BARAN1_0251, vcp:H9L18_06575, sfa:Sfla_2548, sagp:V193_04415, bck:BCO26_2594, dau:Daud_2046, cig:E7741_02650, bck:BCO26_1048, bcoa:BF29_1586, bcoa:BF29_2982, bcoa:BF29_90, bcoa:BF29_732, bcoa:BF29_2689, bcoa:BF29_2687, bcoa:BF29_431, bag:Bcoa_3287, bcoa:BF29_626, myn:MyAD_13165, bck:BCO26_0729, bprs:CK3_07190, taci:TDSAC_0959, mkn:MKAN_27165, mdu:MDUV_44170, ccm:Ccan_01690, txi:TH3_19025, rop:ROP_71870, goq:ACH46_10195, bcoa:BF29_344, bck:BCO26_2513, bcoa:BF29_89, haxi:HAALTHF_04080n, bcoa:BF29_526, bcoa:BF29_85, bcoa:BF29_86, bcoa:BF29_527, kyr:CVV65_00415, bcoa:BF29_812, euz:DVS28_a4362, bcoa:BF29_2290, erz:ER308_07000, alo:CRK61089, lul:LPB138_01285, bck:BCO26_1044, bcoa:BF29_2087, hhm:BN341_18130, bcoa:BF29_83, bck:BCO26_0075, bck:BCO26_2801, bcoa:BF29_82, bcoa:BF29_847, ntr:B0W44_04475, bcoa:BF29_1021, bcoa:BF29_974, bcoa:BF29_607